One subsystem of RA6 (SystemsBioinformatics/pub-data), a genome-scale metabolic model of Pseudomonas putida KT2440: 15 reactions and 12 genes.

- NADP+ + Pyridoxine <-> NADPH + H+ + Pyridoxal in the system. Pyridoxine:NADP+ 4-oxidoreductase (EC 1.1.1.65), encoded by PP_3370 or PP_1314.
- ATP + Pyridoxal <-> ADP + Pyridoxal phosphate in the system. ATP:pyridoxal 5'-phosphotransferase (EC 2.7.1.35), encoded by PP_5357.
- H2O + Oxygen + Pyridoxamine phosphate <-> Ammonia + Pyridoxal phosphate + Hydrogen peroxide in the system. Pyridoxamine-5'-phosphate:oxygen oxidoreductase (deaminating) (EC 1.4.3.5), encoded by PP_1129.
- Oxygen + Pyridoxine phosphate <-> Pyridoxal phosphate + Hydrogen peroxide in the system. Pyridoxine 5-phosphate:oxygen oxidoreductase (EC 1.4.3.5), encoded by PP_1129.
- H2O + Oxygen + Pyridoxamine <-> Ammonia + Hydrogen peroxide + Pyridoxal in the system. Pyridoxamine:oxygen oxidoreductase (deaminating) (EC 1.4.3.5), encoded by PP_1129.
- Oxygen + Pyridoxine <-> Hydrogen peroxide + Pyridoxal in the system. pyridoxine:oxygen oxidoreductase (deaminating) (EC 1.1.3.12, 1.4.3.5), encoded by PP_1129.
- H2O + NAD+ + D-Erythrose 4-phosphate <-> NADH + H+ + 4-Phospho-D-erythronate in the system. D-erythrose 4-phosphate:NAD+ oxidoreductase (EC 1.2.1.72), encoded by PP_1009 or PP_4964.
- NAD+ + 4-Phospho-D-erythronate <-> NADH + H+ + 2-Oxo-3-hydroxy-4-phosphobutanoate in the system. 4-phospho-D-erythronate:NAD+ 2-oxidoreductase (EC 1.1.1.290), encoded by PP_2117.
- 2-Oxoglutarate + O-Phospho-4-hydroxy-L-threonine <-> L-Glutamate + 2-Oxo-3-hydroxy-4-phosphobutanoate in the system. O-Phospho-4-hydroxy-L-threonine:2-oxoglutarate aminotransferase (EC 2.6.1.52), encoded by PP_1768.
- ATP + Pyridoxine <-> ADP + Pyridoxine phosphate in the system. ATP:pyridoxine 5'-phosphotransferase (EC 2.7.1.35), encoded by PP_5357.
- 1-Deoxy-D-xylulose 5-phosphate + 3-Amino-2-oxopropyl phosphate <-> 2 H2O + Orthophosphate + Pyridoxine phosphate in the system. pyridoxine 5'-phosphate synthase (EC 2.6.99.2), encoded by PP_1436.
- ATP + Pyridoxamine <-> ADP + Pyridoxamine phosphate in the system. ATP:pyridoxal 5'-phosphotransferase (EC 2.7.1.35), encoded by PP_5357.
- H2O + O-Phospho-4-hydroxy-L-threonine -> Orthophosphate + 4-Hydroxy-L-threonine in the system. O-Phospho-4-hydroxy-L-threonine phospho-lyase (adding water) (EC 4.2.3.1), encoded by PP_1471 or PP_0662.
- NAD+ + O-Phospho-4-hydroxy-L-threonine <-> NADH + H+ + 2-Amino-3-oxo-4-phosphonooxybutyrate in the system. NAD-dependent threonine 4-phosphate dehydrogenase (EC 1.1.1.262), encoded by PP_0402.
- 2-Amino-3-oxo-4-phosphonooxybutyrate <-> CO2 + 3-Amino-2-oxopropyl phosphate in the system. rxn05116 (EC 1.1.1.262), encoded by PP_0402.

Subsystem: Vitamin B6 metabolism